Glycolysis / Gluconeogenesis in Firmicutes bacterium CAG:110
Subsystem of 1263000.0 (lanl/friendlyNets), a genome-scale metabolic model of Firmicutes bacterium CAG:110. It holds 12 reactions and 18 genes.
The model file names no subsystems; reactions are grouped by the subsystem or pathway that their identifiers have in BiGG, VMH, KEGG or MetaCyc, so a group may be only a fragment of its pathway.

reaction | equation | compartment | EC | gene rule | PMID
ATP:oxaloacetate carboxy-lyase (transphosphorylating;phosphoenolpyruvate-forming) | Oxaloacetate + ATP => CO2 + Phosphoenolpyruvate + ADP | cytosol | 4.1.1.49 | CCX93154.1 or CCX93152.1 | -
Salicin 6-phosphate glucohydrolase | Salicin-6P + H2O => beta-D-Glucose 6-phosphate + Saligenin | cytosol | 3.2.1.86 | CCX92829.1 | -
beta-D-Glucose 6-phosphate ketol-isomerase | beta-D-Glucose 6-phosphate <=> D-fructose-6-phosphate | cytosol | 5.3.1.9 | CCX91998.1 or CCX90019.1 | -
D-Glyceraldehyde-3-phosphate:NAD+ oxidoreductase(phosphorylating) | Glyceraldehyde3-phosphate + NAD + Phosphate <=> 1,3-Bisphospho-D-glycerate + NADH + H+ | cytosol | 1.2.1.12, 1.2.1.59 | CCX90696.1 | -
ATP:3-phospho-D-glycerate 1-phosphotransferase | 3-Phosphoglycerate + ATP <=> ADP + 1,3-Bisphospho-D-glycerate | cytosol | 2.7.2.3 | CCX90556.1 | -
(S)-Lactate:NAD+ oxidoreductase | NAD + L-Lactate <=> NADH + Pyruvate + H+ | cytosol | 1.1.1.27 | CCX90133.1 or CCX92250.1 | -
ATP:pyruvate 2-O-phosphotransferase | ATP + Pyruvate => ADP + Phosphoenolpyruvate + H+ | cytosol | 2.7.1.40 | CCX93914.1 | -
D-glyceraldehyde-3-phosphate aldose-ketose-isomerase | Glyceraldehyde3-phosphate <=> Glycerone-phosphate | cytosol | 5.3.1.1 | CCX90557.1 or CCX90024.1 | -
Arbutin 6-phosphate glucohydrolase | Arbutin-6P + H2O => Quinol + beta-D-Glucose 6-phosphate | cytosol | 3.2.1.86 | CCX92829.1 | -
2-Phospho-D-glycerate 2,3-phosphomutase | 2-Phospho-D-glycerate <=> 3-Phosphoglycerate | cytosol | 5.4.2.1, 5.4.2.11, 5.4.2.12 | CCX92632.1 | -
Ethanol:NAD+ oxidoreductase | Ethanol + NAD <=> NADH + H+ + Acetaldehyde | cytosol | 1.1.1.1, 1.1.1.71 | CCX93835.1 or CCX90747.1 or CCX93523.1 or CCX90754.1 | -
D-glucose 1-epimerase | D-Glucose <=> beta-D-Glucose | cytosol | 5.1.3.3 | CCX92518.1 | -

Genes: CCX93154.1, CCX93152.1, CCX93914.1, CCX92829.1, CCX90696.1, CCX91998.1, CCX90019.1, CCX90133.1, CCX92250.1, CCX90557.1, CCX90024.1, CCX90556.1, CCX92632.1, CCX93835.1, CCX90747.1, CCX93523.1, CCX90754.1, CCX92518.1